L-cysteine biosynthesis I in an organism or community that the file does not name
Subsystem of AC (cumbof/muODE), a genome-scale metabolic model of an organism or community that the file does not name. It holds 6 reactions and 4 genes.

reaction | equation | compartment | EC | gene rule | PMID
rxn00423_c0: acetyl-CoA:L-serine O-acetyltransferase | Acetyl-CoA + L-Serine => CoA + O-Acetyl-L-serine | cytosol | 2.3.1.30 | CP102254_1_2249 | -
rxn00649_c0: O3-acetyl-L-serine:hydrogen-sulfide 2-amino-2-carboxyethyltransferase | O-Acetyl-L-serine + H2S => Acetate + L-Cysteine | cytosol | 2.5.1.47 | CP102254_1_1448 | -
rxn02246_c0: O3-Acetyl-L-serine acetate-lyase (adding hydrogen sulfide) | O-Acetyl-L-serine + H2S2O3 <=> H+ + Acetate + S-sulfocysteine | cytosol | 2.5.1.47 | CP102254_1_1448 | -
rxn09886_c0: cysteine synthase (Selenide) | O-Acetyl-L-serine + Selenide <=> H+ + Acetate + L-Selenocysteine | cytosol | 2.5.1.47 | CP102254_1_1448 | -
rxn02571_c0: O3-Acetyl-L-serine acetate-lyase (adding hydrogen sulfide) | O-Acetyl-L-serine + Selenide => H+ + Acetate + Selenocysteine | cytosol | 2.5.1.47 | CP102254_1_1448 | -
rxn05733_c0: O3-acetyl-L-serine:thiosulfate 2-amino-2-carboxyethyltransferase (reducing, L-cysteine-forming) | O-Acetyl-L-serine + H2S2O3 + trdrd => H+ + Acetate + L-Cysteine + Sulfite + trdox | cytosol | 2.5.1.49 | CP102254_1_1448 or CP102254_1_2138 or CP102254_1_579 | -

Genes: CP102254_1_2249, CP102254_1_1448, CP102254_1_2138, CP102254_1_579